One subsystem of Prevotella_pallens_ATCC_700821 (opencobra/cobratoolbox), a genome-scale metabolic model of Prevotella pallens ATCC 700821: 9 reactions and 4 genes.

1. anthranilate synthase, EC 4.1.3.27
   chorismate + L-glutamine -> H+ + L-glutamate(1-) + pyruvate + anthranilate  (cytosol)
   Genes: 997353.4.peg.1210

2. anthranilate phosphoribosyltransferase, EC 2.4.2.18
   5-Phospho-alpha-D-ribose 1-diphosphate + anthranilate -> Diphosphate + N-(5-Phospho-D-ribosyl)anthranilate  (cytosol)

3. phosphoribosylanthranilate isomerase, EC 5.3.1.24
   N-(5-Phospho-D-ribosyl)anthranilate <-> 1-(2-Carboxyphenylamino)-1-deoxy-D-ribulose 5-phosphate  (cytosol)
   Genes: 997353.4.peg.1211

4. indole-3-glycerol-phosphate synthase, EC 4.1.1.48
   H+ + 1-(2-Carboxyphenylamino)-1-deoxy-D-ribulose 5-phosphate -> H2O + CO2 + C-(3-Indolyl)-glycerol 3-phosphate  (cytosol)
   Genes: 997353.4.peg.1212

5. tryptophan synthase (indoleglycerol phosphate), EC 4.2.1.20
   L-serine + C-(3-Indolyl)-glycerol 3-phosphate -> H2O + Glyceraldehyde 3-phosphate + L-tryptophan  (cytosol)

6. (1S,2R)-1-C-(indol-3-yl)glycerol 3-phosphate
   C-(3-Indolyl)-glycerol 3-phosphate <-> Glyceraldehyde 3-phosphate + Indole  (cytosol)

7. Tryptophanase (L-tryptophan), EC 4.1.99.1
   H2O + L-tryptophan <-> Ammonium + pyruvate + Indole  (cytosol)
   Genes: g.28900.CDS.1415

8. Tryptophan synthase (indole), reversible
   L-serine + Indole <-> H2O + L-tryptophan  (cytosol)

9. anthranilate synthase 2, EC 4.1.3.27
   Ammonium + chorismate -> H2O + H+ + pyruvate + anthranilate  (cytosol)
   Genes: 997353.4.peg.1210

Subsystem: Tryptophan metabolism